Pathway: Ribosome - Bacillus thuringiensis serovar kurstaki HD73
KEGG pathway btt03010
Organism: Bacillus thuringiensis serovar kurstaki HD73 (Prokaryotes > Bacteria > Bacilli > Bacillus)
Projected from a reference pathway through KEGG orthologs, so not all of it need apply to this organism.
Class: Genetic Information Processing > Translation

[Genes]
* HD73_1727: 30S ribosomal protein S1 [K02945]
* HD73_4110: 30S ribosomal protein S2 [K02967]
* HD73_0116: 30S ribosomal protein S3 [K02982]
* HD73_4953: 30S ribosomal protein S4 [K02986]
* HD73_0127: 30S ribosomal protein S5 [K02988]
* HD73_5891: 30S ribosomal protein S6 [K02990]
* HD73_0105: 30S ribosomal protein S7 [K02992]
* HD73_0124: RpsH [K02994]
* HD73_0144: 30S ribosomal protein S9 [K02996]
* HD73_0109: 30S ribosomal protein S10 [K02946]
* HD73_0136: 30S ribosomal protein S11 [K02948]
* HD73_0104: 30S ribosomal protein S12 [K02950]
* HD73_0135: 30S ribosomal protein S13 [K02952]
* HD73_0123: 30S ribosomal protein S14 [K02954]
* HD73_4127: 30S ribosomal protein S16 [K02959]
* HD73_0119: RpsQ [K02961]
* HD73_5889: 30S ribosomal protein S18 [K02963]
* HD73_0114: 30S ribosomal protein S19 [K02965]
* HD73_4627: 30S ribosomal protein S20 [K02968]
* HD73_4614: RpsU [K02970]
* HD73_0097: 50S ribosomal protein L1 [K02863]
* HD73_0113: 50S ribosomal protein L2 [K02886]
* HD73_0110: RplC [K02906]
* HD73_0111: 50S ribosomal protein L4 [K02926]
* HD73_0122: 50S ribosomal protein L5 [K02931]
* HD73_0125: 50S ribosomal protein L6 [K02933]
* HD73_0099: 50S ribosomal protein L7/L12 [K02935]
* HD73_5886: 50S ribosomal protein L9 [K02939]
* HD73_0098: RplJ [K02864]
* HD73_0096: RplK [K02867]
* HD73_0143: 50S ribosomal protein L13 [K02871]
* HD73_0120: 50S ribosomal protein L14 [K02874]
* HD73_0129: 50S ribosomal protein L15 [K02876]
* HD73_0117: RplP [K02878]
* HD73_0138: 50S ribosomal protein L17 [K02879]
* HD73_0126: RplR [K02881]
* HD73_4123: 50S ribosomal protein L19 [K02884]
* HD73_4867: 50S ribosomal protein L20 [K02887]
* HD73_4752: 50S ribosomal protein L21 [K02888]
* HD73_0115: 50S ribosomal protein L22 [K02890]
* HD73_0112: 50S ribosomal protein L23 [K02892]
* HD73_0121: RplX [K02895]
* HD73_4750: 50S ribosomal protein L27 [K02899]
* HD73_4143: 50S ribosomal protein L28 [K02902]
* HD73_0118: RpmC [K02904]
* HD73_0128: 50S ribosomal protein L30 [K02907]
* HD73_5738: 50S ribosomal protein L31 type B [K02909]
* HD73_4207: ribosomal protein L32 [K02911]
* HD73_4648: 50S ribosomal protein L33 [K02913]
* HD73_4570: 50S ribosomal protein L33 [K02913]
* HD73_5905: 50S ribosomal protein L34 [K02914]
* HD73_4868: 50S ribosomal protein L35 [K02916]
* HD73_0134: 50S ribosomal protein L36 [K02919]
* HD73_0103: ribosomal protein L7A family [K07590]
* HD73_r33: 16S ribosomal RNA [K01977]
* HD73_r34: 16S ribosomal RNA [K01977]
* HD73_r31: 16S ribosomal RNA [K01977]
* HD73_r36: 16S ribosomal RNA [K01977]
* HD73_r30: 16S ribosomal RNA [K01977]
* HD73_r25: 16S ribosomal RNA [K01977]
* HD73_r35: 16S ribosomal RNA [K01977]
* HD73_r26: 16S ribosomal RNA [K01977]
* HD73_r27: 16S ribosomal RNA [K01977]
* HD73_r28: 16S ribosomal RNA [K01977]
* HD73_r29: 16S ribosomal RNA [K01977]
* HD73_r32: 16S ribosomal RNA [K01977]
* HD73_r19: 23S ribosomal RNA [K01980]
* HD73_r17: 23S ribosomal RNA [K01980]
* HD73_r18: 23S ribosomal RNA [K01980]
* HD73_r16: 23S ribosomal RNA [K01980]
* HD73_r14: 23S ribosomal RNA [K01980]
* HD73_r23: 23S ribosomal RNA [K01980]
* HD73_r15: 23S ribosomal RNA [K01980]
* HD73_r24: 23S ribosomal RNA [K01980]
* HD73_r20: 23S ribosomal RNA [K01980]
* HD73_r22: 23S ribosomal RNA [K01980]
* HD73_r21: 23S ribosomal RNA [K01980]
* HD73_r13: 23S ribosomal RNA [K01980]
* HD73_r01: 5S ribosomal RNA [K01985]
* HD73_r02: 5S ribosomal RNA [K01985]
* HD73_r11: 5S ribosomal RNA [K01985]
* HD73_r10: 5S ribosomal RNA [K01985]
* HD73_r03: 5S ribosomal RNA [K01985]
* HD73_r08: 5S ribosomal RNA [K01985]
* HD73_r05: 5S ribosomal RNA [K01985]
* HD73_r07: 5S ribosomal RNA [K01985]
* HD73_r06: 5S ribosomal RNA [K01985]
* HD73_r04: 5S ribosomal RNA [K01985]
* HD73_r12: 5S ribosomal RNA [K01985]
* HD73_r09: 5S ribosomal RNA [K01985]
